Model Exported from COBRA Toolbox (emilpaulitz/PCM): Cysteine and methionine metabolism
Organism: an organism or community that the file does not name
24 reactions and 26 genes.

1. ATP:L-aspartate 4-phosphotransferase (R00480), EC 2.7.2.4
   Adenosine 5-triphosphate + Aspartate -> Adenosine 5-diphosphate + Aspartyl-4-phosphate  (chloroplast)
   Genes: ATTanz_1_1G37820 or ATTanz_1_3G11080 or ATTanz_1_4G27060 or ATTanz_1_5G21050

2. L-Aspartate-4-semialdehyde:NADP+ oxidoreductase (phosphorylating) (R02291), EC 1.2.1.11
   NADP+ + Orthophosphate + Aspartate 4-semialdehyde <-> NADPH + H+, proton + Aspartyl-4-phosphate  (chloroplast)

3. L-Cysteine:2-oxoglutarate aminotransferase (R00895), EC 2.6.1.1
   alpha-Ketoglutarate, 2-Oxoglutarate + H+, proton + Cysteine <-> Glutamate + Mercaptopyruvate  (chloroplast)
   Genes: ATTanz_1_2G22260 or ATTanz_1_4G39110

4. 3-Phosphoserine:2-oxoglutarate aminotransferase (R04173), EC 2.6.1.52
   alpha-Ketoglutarate, 2-Oxoglutarate + O-Phosphoserine <-> Glutamate + 3-Phosphohydroxypyruvate  (chloroplast)
   Genes: ATTanz_1_2G17910 or ATTanz_1_4G42750

5. 3-Phospho-D-glycerate:NAD+ 2-oxidoreductase (R01513), EC 1.1.1.95
   NAD+ + 3-Phosphoglycerate <-> NADH + H+, proton + 3-Phosphohydroxypyruvate  (chloroplast)
   Genes: ATTanz_1_1G26380 or ATTanz_1_3G28670 or ATTanz_1_4G41360

6. L-Homoserine:NAD+ oxidoreductase (R01773), EC 1.1.1.3
   NAD+ + Homoserine <-> NADH + H+, proton + Aspartate 4-semialdehyde  (chloroplast)
   Genes: ATTanz_1_1G37820 or ATTanz_1_4G27060

7. L-homoserine:NADP+ oxidoreductase (R01775), EC 1.1.1.3
   NADP+ + Homoserine <-> NADPH + H+, proton + Aspartate 4-semialdehyde  (chloroplast)
   Genes: ATTanz_1_1G37820 or ATTanz_1_4G27060

8. O-phospho-L-serine:hydrogen-sulfide 2-amino-2-carboxyethyltransferase (R07274), EC 2.5.1.47
   H+, proton + Hydrosulfide + O-Phosphoserine -> Orthophosphate + Cysteine  (chloroplast)
   Genes: ATTanz_1_2G42990

9. CTH synthase (CTHS_h), EC 2.5.1.48
   Cysteine + O-Phosphohomoserine -> Orthophosphate + Cystathionine  (chloroplast)
   Genes: ATTanz_1_3G10130

10. O-succinyl-L-homoserine succinate-lyase (adding cysteine) (R03260), EC 2.5.1.48
   Cysteine + O-Succinyl-L-homoserine <-> Cystathionine + Succinate  (chloroplast)
   Note: Imported from aragem model, gpr from Uniprot

11. L-serine hydro-lyase (adding homocysteine; L-cystathionine-forming) (R01290), EC 4.2.1.22
   Serine + Homocysteine <-> H2O, water + Cystathionine  (chloroplast)
   Genes: GRMZM2G569855_T02.CDS or GRMZM2G155323_T02.CDS or GRMZM2G082185_T01.CDS or GRMZM2G569855_T01.CDS or GRMZM2G155323_T01.CDS
   Note: Evidence and GPR from Uniprot or BRENDA

12. D-cysteine sulfide-lyase (deaminating; pyruvate-forming) (R01874), EC 4.4.1.15
   H2O, water + D-Cysteine -> Ammonia + Pyruvate + H+, proton + Hydrosulfide  (chloroplast)
   Note: Imported from aragem model, gpr from Uniprot

13. O4-succinyl-L-homoserine:hydrogen sulfide S-(3-amino-3-carboxypropyl)transferase; (R01288), EC 2.5.1.48
   H+, proton + Hydrosulfide + O-Succinyl-L-homoserine -> Homocysteine + Succinate  (chloroplast)
   Note: Imported from aragem model, gpr from Uniprot

14. 5-Methyltetrahydropteroyltri-L-glutamate:L-homocysteine S-methyltransferase (R04405), EC 2.1.1.14
   Homocysteine + 5-Methyltetrahydropteroyltri-L-glutamate -> L-Methionine + Tetrahydropteroyltri-L-glutamate  (chloroplast)
   Genes: ATTanz_1_5G28380

15. ATP:L-methionine S-adenosyltransferase (R00177), EC 2.5.1.6
   H2O, water + Adenosine 5-triphosphate + L-Methionine -> Orthophosphate + Diphosphate, Pyrophosphate + S-Adenosylmethionine  (chloroplast)
   Genes: GRMZM2G120302_T02.CDS or GRMZM2G120302_T01.CDS
   Note: Evidence and GPR from Uniprot or BRENDA

16. succinyl-CoA:L-homoserine O-succinyltransferase (R01777), EC 2.3.1.46
   H+, proton + Homoserine + Succinyl-CoA <-> CoA + O-Succinyl-L-homoserine  (chloroplast)
   Genes: unknown gene

17. O-succinyl-L-homoserine succinate-lyase (deaminating; 2-oxobutanoate-forming) (R00999), EC 2.5.1.48
   H2O, water + O-Succinyl-L-homoserine -> Ammonia + 2-Oxobutanoate + Succinate  (chloroplast)
   Note: Imported from aragem model, gpr from Uniprot

18. O3-acetyl-L-serine:hydrogen-sulfide 2-amino-2-carboxyethyltransferase; (R00897), EC 2.5.1.47
   Hydrosulfide + O-Acetyl-L-serine -> Acetate + Cysteine  (chloroplast)
   Genes: ATTanz_1_2G42990

19. cysteine racemase (R00903), EC 5.1.1.10
   Cysteine -> D-Cysteine  (chloroplast)
   Genes: unknown gene
   Note: Evidence and GPR from Uniprot or BRENDA

20. S-adenosyl-L-homocysteine hydrolase (R00192), EC 3.13.2.1
   H2O, water + Adenosylhomocysteine -> Homocysteine + Adenosine  (chloroplast)
   Genes: Potri.001G320500 or Potri.017G059400
   Note: Evidence and GPR from Uniprot or BRENDA

21. 3-mercaptopyruvate:sulfide sulfurtransferase (R03105), EC 2.8.1.2
   Mercaptopyruvate + Thioredoxin -> Pyruvate + 2 H+, proton + Hydrosulfide + Thioredoxin disulfide  (chloroplast)
   Note: Evidence and GPR from Uniprot or BRENDA

22. H-Ser kinase (HSerK_h), EC 2.7.1.39
   Adenosine 5-triphosphate + Homoserine -> Adenosine 5-diphosphate + H+, proton + O-Phosphohomoserine  (chloroplast)
   Genes: ATTanz_1_2G17570

23. O-acetyl-L-serine:thiosulfate 2-amino-2-carboxyethyltransferase (R03132), EC 2.5.1.144
   O-Acetyl-L-serine + Thiosulfate -> Acetate + H+, proton + S-Sulfo-L-cysteine  (chloroplast)
   Genes: At3g03630
   Note: Imported from aragem model, gpr from Uniprot

24. L-serine hydro-lyase (R00590), EC 4.3.1.17
   Serine -> H2O, water + Dehydroalanine  (chloroplast)
   Genes: P25306
   Note: Evidence and GPR from Uniprot or BRENDA

Genes: ATTanz_1_1G37820, ATTanz_1_3G11080, ATTanz_1_4G27060, ATTanz_1_5G21050, ATTanz_1_2G22260, ATTanz_1_4G39110, ATTanz_1_2G42990, ATTanz_1_1G26380, ATTanz_1_3G28670, ATTanz_1_4G41360, ATTanz_1_2G17910, ATTanz_1_4G42750, ATTanz_1_5G28380, ATTanz_1_3G10130, ATTanz_1_2G17570, At3g03630, P25306, GRMZM2G120302_T02.CDS, GRMZM2G120302_T01.CDS, GRMZM2G569855_T02.CDS, GRMZM2G155323_T02.CDS, GRMZM2G082185_T01.CDS, GRMZM2G569855_T01.CDS, GRMZM2G155323_T01.CDS, Potri.001G320500, Potri.017G059400